Caulobacter crescentus CB15 SEED model (ModelSEED/ProjectNotebooks): Arginine and Ornithine Degradation
Organism: Caulobacter vibrioides CB15
4 reactions and 7 genes.

1. succinyl-CoA:L-arginine N2-succinyltransferase (rxn00601), EC 2.3.1.109
   L-Arginine + Succinyl-CoA → CoA + H+ + N2-Succinyl-L-arginine  (cytosol)
   Genes: peg.1597 or peg.579

2. N2-succinyl-L-arginine iminohydrolase (decarboxylating) (rxn02927), EC 3.5.3.23
   2 H2O + 2 H+ + N2-Succinyl-L-arginine → CO2 + 2 NH3 + N2-Succinyl-L-ornithine  (cytosol)
   Genes: peg.1599 or peg.581

3. N-succinyl-L-glutamate 5-semialdehyde:NAD+ oxidoreductase (rxn03422), EC 1.2.1.71
   H2O + NAD + N-Succinyl-L-glutamate 5-semialdehyde ⇌ NADH + 2 H+ + N-Succinyl-L-glutamate  (cytosol)
   Genes: peg.1598 or peg.580

4. L-1-Pyrroline-5-carboxylate:NAD+ oxidoreductase (rxn00503), EC 1.5.1.12
   2 H2O + NAD + 1-Pyrroline-5-carboxylate ⇌ NADH + L-Glutamate + H+  (cytosol)
   Genes: peg.801